One subsystem of Path2Models BMID000000142731, a genome-scale metabolic model of Helicobacter pylori (strain India7): 11 reactions and 2 genes.
The model assigns no subsystems; reactions are grouped by the KEGG pathway of their KEGG reaction, so a group may be only a fragment of its pathway. Arrows are two-way because the pipeline did not curate directions.

1. (S)-2-Aceto-2-hydroxybutanoate:NADP+ oxidoreductase (isomerizing), EC 1.1.1.86, 5.4.99.3
   (S)-2-hydroxy-2-ethyl-3-oxobutanoate ⇌ (R)-3-hydroxy-3-methyl-2-oxopentanoate  (intracellular)
   Genes: HPIN_01510
   KEGG R05069

2. (R)-2,3-Dihydroxy-3-methylpentanoate:NADP+ oxidoreductase (isomerizing), EC 1.1.1.86
   H(+) + (R)-3-hydroxy-3-methyl-2-oxopentanoate + NADPH ⇌ (2R,3R)-2,3-dihydroxy-3-methylpentanoate + NADP(+)  (intracellular)
   Genes: HPIN_01510
   KEGG R05068

3. (R)-2,3-Dihydroxy-3-methylbutanoate:NADP+ oxidoreductase (isomerizing), EC 1.1.1.86
   H(+) + 3-hydroxy-3-methyl-2-oxobutanoate + NADPH ⇌ NADP(+) + 2,3-dihydroxy-3-methylbutanoate  (intracellular)
   Genes: HPIN_01510
   KEGG R04440

4. 2-Acetolactate methylmutase, EC 1.1.1.86, 5.4.99.3
   3-hydroxy-3-methyl-2-oxobutanoate ⇌ 2-acetyllactate  (intracellular)
   Genes: HPIN_01510
   KEGG R03052, R05071

5. L-Valine:pyruvate aminotransferase, EC 2.6.1.66
   3-methyl-2-oxobutanoate + L-alanine zwitterion ⇌ L-valine zwitterion + pyruvate  (intracellular)
   Genes: HPIN_07770
   KEGG R01215

6. L-Valine:2-oxoglutarate aminotransferase, EC 2.6.1.42, 2.6.1.6
   3-methyl-2-oxobutanoate + L-glutamate ⇌ L-valine zwitterion + 2-oxoglutarate  (intracellular)
   Genes: HPIN_07770
   KEGG R01214

7. L-Isoleucine:2-oxoglutarate aminotransferase, EC 2.6.1.42, 2.6.1.67
   2-oxoglutarate + L-isoleucine zwitterion ⇌ (S)-3-methyl-2-oxovalerate + L-glutamate  (intracellular)
   Genes: HPIN_07770
   KEGG R02199

8. L-Isoleucine:NAD+ oxidoreductase(deaminating), EC 1.4.1.9
   H2O + L-isoleucine zwitterion + NAD(+) ⇌ H(+) + NADH(2-) + NH4(+) + (S)-3-methyl-2-oxovalerate  (intracellular)
   Genes: HPIN_07770
   KEGG R02196

9. L-leucine:NAD+ oxidoreductase (deaminating), EC 1.4.1.9
   H(+) + NADH(2-) + NH4(+) + 4-methyl-2-oxopentanoate ⇌ L-leucine zwitterion + H2O + NAD(+)  (intracellular)
   Genes: HPIN_07770
   KEGG R01088

10. L-Leucine:2-oxoglutarate aminotransferase, EC 2.6.1.42, 2.6.1.6, 2.6.1.67
   4-methyl-2-oxopentanoate + L-glutamate ⇌ L-leucine zwitterion + 2-oxoglutarate  (intracellular)
   Genes: HPIN_07770
   KEGG R01090

11. L-Valine:NAD+ oxidoreductase(deaminating), EC 1.4.1.23, 1.4.1.9
   H(+) + NADH(2-) + NH4(+) + 3-methyl-2-oxobutanoate ⇌ L-valine zwitterion + H2O + NAD(+)  (intracellular)
   Genes: HPIN_07770
   KEGG R01434

Subsystem: Valine, leucine and isoleucine biosynthesis